A KEGG organism pathway
Organism: Gordonia sp. NB41Y (Prokaryotes > Bacteria > Actinomycetota > Gordonia)
The steps and any description are KEGG's general ones. This genome's genes are matched to them by orthology.
Only part of this genome's gene assignments is listed here.

## Reactions
  Selenate => Adenylyl selenate. ATP + Selenate <=> Diphosphate + Adenylyl selenate (R04929, EC 2.7.7.4). Catalysed by bifunctional enzyme CysN/CysC: cysC (Q9K23_05720), cysC (Q9K23_18060); sulfate adenylyltransferase subunit 2: cysD (Q9K23_05725), cysD (Q9K23_18055), cysD (Q9K23_22165).
  Selenohomocysteine => L-Selenomethionine. Selenohomocysteine + 5-Methyltetrahydropteroyltri-L-glutamate <=> L-Selenomethionine + Tetrahydropteroyltri-L-glutamate (R09365, EC 2.1.1.13, 2.1.1.14). Catalysed by 5-methyltetrahydrofolate--homocysteine methyltransferase: metH (Q9K23_00890); 5-methyltetrahydropteroyltriglutamate--homocysteine methyltransferase: metE (Q9K23_04400).

The pathway described above: Selenocompound metabolism - Gordonia sp. NB41Y
KEGG pathway gon00450
Class: Metabolism > Metabolism of other amino acids
